Nucleotide interconversion in Acinetobacter baumannii ABIsac ColiR
Subsystem of AGORA2 Acinetobacter baumannii ABIsac ColiR, a genome-scale metabolic model of Acinetobacter baumannii ABIsac ColiR, version 2.01. It holds 56 reactions and 31 genes.

1. Adenylate Kinase, EC 2.7.4.3
   AMP + ATP <-> 2 ADP  (cytosol)
   Genes: 1200351.3.1021_17.peg

2. adenylate kinase (Inorganic triphosphate), EC 2.7.4.3
   AMP + triphosphate(5-) <-> ADP + Diphosphate  (cytosol)
   Genes: BN50_RS05220

3. Adentylate Kinase (GTP), EC 2.7.4.10, 2.7.4.4
   AMP + GTP <-> ADP + GDP  (cytosol)
   Genes: 1200351.3.1021_17.peg

4. Adenylate Cyclase, EC 4.6.1.1
   ATP -> 3,5-cyclic AMP(1-) + Diphosphate  (cytosol)
   Genes: BN50_RS13675 or BN50_RS13675

5. ADPribose Diphosphatase, EC 3.6.1.13
   ADPribose + H2O -> AMP + 2 H+ + alpha-D-Ribose 5-phosphate  (cytosol)
   Genes: BN50_RS12155 or BN50_RS01480

6. Adenylosuccinate Synthase, EC 6.3.4.4
   L-aspartate + GTP + IMP -> N6-(1,2-Dicarboxyethyl)-AMP + GDP + 2 H+ + phosphate  (cytosol)
   Genes: 1200351.3.1140.peg

7. Ap4A hydrolase, EC 3.6.1.41
   P(1),P(4)-bis(5-adenosyl) tetraphosphate(4-) + H2O -> 2 ADP + 2 H+  (cytosol)
   Genes: BN50_RS15955

8. 3, 5-Bisphosphate Nucleotidase, EC 3.1.3.7, 3.1.3.97
   H2O + adenosine 3,5-bismonophosphate(4-) -> AMP + phosphate  (cytosol)
   Genes: BN50_RS08560

9. Cytidylate Kinase (CMP), EC 2.7.4.14, 2.7.4.25
   ATP + CMP <-> ADP + CDP  (cytosol)
   Genes: BN50_RS08175

10. adenylate kinase (CTP)
   AMP + CTP <-> ADP + CDP  (cytosol)
   Genes: 1200351.3.1021_17.peg

11. Nucleoside-Diphosphate Kinase (ATP:CDP), EC 2.7.4.6
   ATP + CDP <-> ADP + CTP  (cytosol)
   Genes: BN50_RS02715

12. dCTP deaminase, EC 3.5.4.13
   CTP + H2O + H+ -> Ammonium + UTP  (cytosol)
   Genes: BN50_RS03975

13. CTP Synthase (NH3), EC 6.3.4.2
   ATP + Ammonium + UTP -> ADP + CTP + 2 H+ + phosphate  (cytosol)
   Genes: BN50_RS10420

14. Nucleoside-Diphosphate Kinase (ATP:UDP), EC 2.7.4.6
   ATP + UDP <-> ADP + UTP  (cytosol)
   Genes: 1200351.3.530_16.peg

15. Uridine triphosphate:AMP phosphotransferase, EC 2.7.4.10
   AMP + UTP <-> ADP + UDP  (cytosol)
   Genes: 1200351.3.1021_17.peg

16. Ribonucleoside-Diphosphate Reductase (CDP), EC 1.17.4.1
   CDP + Reduced thioredoxin -> dCDP + H2O + Oxidized thioredoxin  (cytosol)
   Genes: BN50_RS03765 or BN50_RS03775

17. adenylate kinase (dCTP)
   AMP + dCTP <-> ADP + dCDP  (cytosol)
   Genes: 1200351.3.1021_17.peg

18. Cytidylate Kinase (dCMP), EC 2.7.4.13, 2.7.4.14, 2.7.4.25
   ATP + dCMP <-> ADP + dCDP  (cytosol)
   Genes: BN50_RS08175

19. Nucleoside-Diphosphate Kinase (ATP:dCDP), EC 2.7.4.6
   ATP + dCDP <-> ADP + dCTP  (cytosol)
   Genes: BN50_RS02715

20. dCTP deaminase, EC 3.5.4.13
   dCTP + H2O + H+ -> dUTP + Ammonium  (cytosol)
   Genes: BN50_RS03975

21. adenylate kinase (dUTP)
   AMP + dUTP <-> ADP + dUDP  (cytosol)
   Genes: 1200351.3.1021_17.peg

22. Nucleoside-Diphosphate Kinase (ATP:dUDP), EC 2.7.4.6
   ATP + dUDP <-> ADP + dUTP  (cytosol)
   Genes: BN50_RS02715

23. Deoxyguanylate Kinase (dGMP:ATP), EC 2.7.4.12, 2.7.4.13, 2.7.4.8
   ATP + dGMP <-> ADP + dGDP  (cytosol)
   Genes: BN50_RS16875

24. adenylate kinase (dGTP)
   AMP + dGTP <-> ADP + dGDP  (cytosol)
   Genes: 1200351.3.1021_17.peg

25. Nucleoside-Diphosphate Kinase (ATP:dGDP), EC 2.7.4.6
   ATP + dGDP <-> ADP + dGTP  (cytosol)
   Genes: BN50_RS02715

26. Deoxyuridine Phosphorylase, EC 2.4.2.1, 2.4.2.2, 2.4.2.3, 2.4.2.4
   Deoxyuridine + phosphate <-> 2-Deoxy-D-ribose 1-phosphate + uracil  (cytosol)
   Genes: BN50_RS18190

27. hypoxanthine dehydrogenase, EC 1.17.1.4
   H2O + Hypoxanthine + NAD+ -> H+ + NADH + Xanthine  (cytosol)
   Genes: BN50_RS13125 or BN50_RS13130 or BN50_RS13130

28. Purine-Nucleoside Phosphorylase (Xanthosine), EC 2.4.2.-, 2.4.2.1
   phosphate + xanthosine <-> alpha-D-Ribose 1-phosphate + Xanthine  (cytosol)
   Genes: BN50_RS18190

29. Purine-Nucleoside Phosphorylase (Adenosine), EC 2.4.2.1
   Adenosine + phosphate <-> Adenine + alpha-D-Ribose 1-phosphate  (cytosol)
   Genes: BN50_RS18190

30. IMP Dehydrogenase, EC 1.1.1.205
   H2O + IMP + NAD+ -> H+ + NADH + Xanthosine 5-phosphate  (cytosol)
   Genes: 1200351.3.163_19.peg

31. GMP Synthase, EC 6.3.5.2
   ATP + L-glutamine + H2O + Xanthosine 5-phosphate -> AMP + L-glutamate + GMP + 2 H+ + Diphosphate  (cytosol)
   Genes: 1200351.3.3460_17.peg

32. Guanylate Kinase (GMP:ATP), EC 2.7.4.8
   ATP + GMP <-> ADP + GDP  (cytosol)
   Genes: BN50_RS16875

33. guanylate kinase (GMPdATP), EC 2.7.4.8
   dATP + GMP <-> dADP + GDP  (cytosol)
   Genes: BN50_RS16875

34. adenylate kinase (dATP)
   AMP + dATP <-> ADP + dADP  (cytosol)
   Genes: 1200351.3.1021_17.peg

35. Nucleoside-Diphosphate Kinase (ATP:dADP), EC 2.7.4.6
   ATP + dADP <-> ADP + dATP  (cytosol)
   Genes: BN50_RS02715

36. ATP:AMP Phosphotransferase Ec:2.7.4.11
   ATP + dAMP(2-) <-> ADP + dADP  (cytosol)
   Genes: BN50_RS05220

37. 5-Nucleotidase (GMP), EC 3.1.3.5
   GMP + H2O -> Guanosine + phosphate  (cytosol)
   Genes: BN50_RS09335

38. 5-Nucleotidase (XMP), EC 3.1.3.5
   H2O + Xanthosine 5-phosphate -> phosphate + xanthosine  (cytosol)
   Genes: BN50_RS09335

39. Nucleoside-Diphosphate Kinase (ATP:GDP), EC 2.7.4.6
   ATP + GDP <-> ADP + GTP  (cytosol)
   Genes: BN50_RS02715

40. 5-Nucleotidase (dAMP), EC 3.1.3.5, 3.1.3.89
   dAMP(2-) + H2O -> 2-deoxyadenosine + phosphate  (cytosol)
   Genes: BN50_RS09335

41. Deoxyadenosine Deaminase, EC 3.5.4.4
   2-deoxyadenosine + H2O + H+ -> Deoxyinosine + Ammonium  (cytosol)
   Genes: BN50_RS05810 or BN50_RS03535

42. 5-Nucleotidase (AMP), EC 3.1.3.5
   AMP + H2O -> Adenosine + phosphate  (cytosol)
   Genes: BN50_RS09335

43. 5-Nucleotidase (dGMP), EC 3.1.3.5, 3.1.3.89
   dGMP + H2O -> Deoxyguanosine + phosphate  (cytosol)
   Genes: BN50_RS09335

44. guanosine-3,5-bis(diphosphate) 3-diphosphatase, EC 3.1.7.2
   H2O + Guanosine 3,5-bis(diphosphate) -> GDP + Diphosphate  (cytosol)
   Genes: BN50_RS03105 or BN50_RS16885

45. Ribonucleoside-Diphosphate Reductase (ADP), EC 1.17.4.1
   ADP + Reduced thioredoxin -> dADP + H2O + Oxidized thioredoxin  (cytosol)
   Genes: BN50_RS03765 or BN50_RS03775

46. Ribonucleoside-Diphosphate Reductase (GDP), EC 1.17.4.1
   GDP + Reduced thioredoxin -> dGDP + H2O + Oxidized thioredoxin  (cytosol)
   Genes: BN50_RS03765 or BN50_RS03775

47. Ribonucleoside-Diphosphate Reductase (UDP), EC 1.17.4.1
   Reduced thioredoxin + UDP -> dUDP + H2O + Oxidized thioredoxin  (cytosol)
   Genes: BN50_RS03765 or BN50_RS03775

48. Sulfate Adenylyltransferase, EC 2.7.7.4
   ATP + H+ + sulfate -> 5-adenylyl sulfate(2-) + Diphosphate  (cytosol)
   Genes: 1200351.3.997_10.peg or 1200351.3.998_9.peg

49. Adenylyl-Sulfate Kinase, EC 2.7.1.25
   5-adenylyl sulfate(2-) + ATP -> ADP + H+ + Phosphoadenosine phosphosulfate  (cytosol)
   Genes: 1200351.3.998_9.peg

50. Thymidylate Synthase, EC 2.1.1.45
   dUMP + 5,10-Methylenetetrahydrofolate -> 7,8-Dihydrofolate + dTMP  (cytosol)
   Genes: 1200351.3.489_20.peg

51. DTMP Kinase, EC 2.7.4.12, 2.7.4.13, 2.7.4.9
   ATP + dTMP -> ADP + dTDP  (cytosol)
   Genes: BN50_RS05765 or BN50_RS13975

52. adenylate kinase (dTTP)
   AMP + dTTP <-> ADP + dTDP  (cytosol)
   Genes: 1200351.3.1021_17.peg

53. Nucleoside-Diphosphate Kinase (ATP:dTDP), EC 2.7.4.6
   ATP + dTDP <-> ADP + dTTP  (cytosol)
   Genes: BN50_RS02715

54. UMP Kinase, EC 2.7.4.14, 2.7.4.22, 2.7.4.4
   ATP + UMP <-> ADP + UDP  (cytosol)

55. ITPcytidine 5-phosphotransferase, EC 2.7.4.14
   Cytidine + ITP(3-) -> CMP + H+ + IDP(3-)  (cytosol)
   Genes: BN50_RS08175

56. Nucleoside-Diphosphate Kinase (ATP:IDP), EC 2.7.4.6
   ATP + IDP(3-) <-> ADP + ITP(3-)  (cytosol)
   Genes: BN50_RS02715